# Biosynthesis of secondary metabolites - Streptomyces sp. JH002 (part 1 of 3)
KEGG pathway strj01110
Organism: Streptomyces sp. JH002 (Prokaryotes > Bacteria > Actinomycetota > Streptomyces)
Derived from the reference map by orthology, which does not show that the pathway is active here.
Class: Pathway map

Valine/isoleucine biosynthesis, pyruvate => valine / 2-oxobutanoate => isoleucine (module M00019, complete in this genome):
(1) Pyruvate <=> (S)-2-Acetolactate. (S)-2-Acetolactate + CO2 <=> 2 Pyruvate (R00226, EC 2.2.1.6). Catalysed by acetolactate synthase I/II/III large subunit: H7827_06345, H7827_12765; acetolactate synthase I/III small subunit: ilvN (H7827_06340).
(2) (S)-2-Acetolactate <=> 3-Hydroxy-3-methyl-2-oxobutanoic acid (R05071, EC 1.1.1.86). Catalysed by ketol-acid reductoisomerase: ilvC (H7827_06335).
(3) 3-Hydroxy-3-methyl-2-oxobutanoic acid <=> (R)-2,3-Dihydroxy-3-methylbutanoate. (R)-2,3-Dihydroxy-3-methylbutanoate + NADP+ <=> 3-Hydroxy-3-methyl-2-oxobutanoic acid + NADPH + H+ (R04440, EC 1.1.1.86). Catalysed by ketol-acid reductoisomerase: ilvC.
  Alternative to steps 2-3: (S)-2-Acetolactate => (R)-2,3-Dihydroxy-3-methylbutanoate. (R)-2,3-Dihydroxy-3-methylbutanoate + NADP+ <=> (S)-2-Acetolactate + NADPH + H+ (R04439, EC 1.1.1.86). Catalysed by ketol-acid reductoisomerase: ilvC.
(4) (R)-2,3-Dihydroxy-3-methylbutanoate <=> 3-Methyl-2-oxobutanoic acid. (R)-2,3-Dihydroxy-3-methylbutanoate <=> 3-Methyl-2-oxobutanoic acid + H2O (R04441, EC 4.2.1.9). Catalysed by dihydroxy-acid dehydratase: ilvD (H7827_17020).
(5) 3-Methyl-2-oxobutanoic acid <=> L-Valine. L-Valine + 2-Oxoglutarate <=> 3-Methyl-2-oxobutanoic acid + L-Glutamate (R01214, EC 2.6.1.42). Catalysed by branched-chain amino acid aminotransferase: H7827_06280, H7827_26800.
(6) New starting compound: 2-Oxobutanoate <=> (S)-2-Aceto-2-hydroxybutanoate. Pyruvate + 2-Oxobutanoate <=> (S)-2-Aceto-2-hydroxybutanoate + CO2 (R08648, EC 2.2.1.6). Catalysed by acetolactate synthase I/II/III large subunit: H7827_06345, H7827_12765; acetolactate synthase I/III small subunit: ilvN.
(7) (S)-2-Aceto-2-hydroxybutanoate <=> (R)-3-Hydroxy-3-methyl-2-oxopentanoate (R05069, EC 1.1.1.86). Catalysed by ketol-acid reductoisomerase: ilvC.
(8) (R)-3-Hydroxy-3-methyl-2-oxopentanoate <=> (R)-2,3-Dihydroxy-3-methylpentanoate. (R)-2,3-Dihydroxy-3-methylpentanoate + NADP+ <=> (R)-3-Hydroxy-3-methyl-2-oxopentanoate + NADPH + H+ (R05068, EC 1.1.1.86). Catalysed by ketol-acid reductoisomerase: ilvC.
(9) (R)-2,3-Dihydroxy-3-methylpentanoate <=> (S)-3-Methyl-2-oxopentanoic acid. (R)-2,3-Dihydroxy-3-methylpentanoate <=> (S)-3-Methyl-2-oxopentanoic acid + H2O (R05070, EC 4.2.1.9). Catalysed by dihydroxy-acid dehydratase: ilvD.
(10) (S)-3-Methyl-2-oxopentanoic acid <=> L-Isoleucine. L-Isoleucine + 2-Oxoglutarate <=> (S)-3-Methyl-2-oxopentanoic acid + L-Glutamate (R02199, EC 2.6.1.42). Catalysed by branched-chain amino acid aminotransferase: H7827_06280, H7827_26800.

Histidine biosynthesis, PRPP => histidine (module M00026, complete in this genome):
(1) 5-Phospho-alpha-D-ribose 1-diphosphate <=> 1-(5-Phospho-D-ribosyl)-ATP. 1-(5-Phospho-D-ribosyl)-ATP + Diphosphate <=> ATP + 5-Phospho-alpha-D-ribose 1-diphosphate (R01071, EC 2.4.2.17). Catalysed by ATP phosphoribosyltransferase: hisG (H7827_27190).
(2) 1-(5-Phospho-D-ribosyl)-ATP <=> Phosphoribosyl-AMP. 1-(5-Phospho-D-ribosyl)-ATP + H2O <=> Phosphoribosyl-AMP + Diphosphate (R04035, EC 3.6.1.31). Catalysed by phosphoribosyl-ATP pyrophosphohydrolase: H7827_27185.
(3) Phosphoribosyl-AMP <=> 5-(5-Phospho-D-ribosylaminoformimino)-1-(5-phosphoribosyl)-imidazole-4-carboxamide. Phosphoribosyl-AMP + H2O <=> 5-(5-Phospho-D-ribosylaminoformimino)-1-(5-phosphoribosyl)-imidazole-4-carboxamide (R04037, EC 3.5.4.19). Catalysed by phosphoribosyl-AMP cyclohydrolase: hisI (H7827_23815).
(4) 5-(5-Phospho-D-ribosylaminoformimino)-1-(5-phosphoribosyl)-imidazole-4-carboxamide <=> N-(5'-Phospho-D-1'-ribulosylformimino)-5-amino-1-(5''-phospho-D-ribosyl)-4-imidazolecarboxamide (R04640, EC 5.3.1.16). Catalysed by phosphoribosyl isomerase A: priA (H7827_23725).
(5) N-(5'-Phospho-D-1'-ribulosylformimino)-5-amino-1-(5''-phospho-D-ribosyl)-4-imidazolecarboxamide <=> D-erythro-1-(Imidazol-4-yl)glycerol 3-phosphate. N-(5'-Phospho-D-1'-ribulosylformimino)-5-amino-1-(5''-phospho-D-ribosyl)-4-imidazolecarboxamide + L-Glutamine <=> D-erythro-1-(Imidazol-4-yl)glycerol 3-phosphate + 1-(5'-Phosphoribosyl)-5-amino-4-imidazolecarboxamide + L-Glutamate (R04558, EC 4.3.2.10). Catalysed by imidazole glycerol-phosphate synthase subunit HisF: hisF (H7827_23735); imidazole glycerol-phosphate synthase subunit HisH: hisH (H7827_23720).
(6) D-erythro-1-(Imidazol-4-yl)glycerol 3-phosphate <=> 3-(Imidazol-4-yl)-2-oxopropyl phosphate. D-erythro-1-(Imidazol-4-yl)glycerol 3-phosphate <=> 3-(Imidazol-4-yl)-2-oxopropyl phosphate + H2O (R03457, EC 4.2.1.19). Catalysed by imidazoleglycerol-phosphate dehydratase: hisB (H7827_23710).
(7) 3-(Imidazol-4-yl)-2-oxopropyl phosphate <=> L-Histidinol phosphate. L-Histidinol phosphate + 2-Oxoglutarate <=> 3-(Imidazol-4-yl)-2-oxopropyl phosphate + L-Glutamate (R03243, EC 2.6.1.9). Catalysed by histidinol-phosphate aminotransferase: hisC (H7827_15070), H7827_20285, H7827_23705.
(8) L-Histidinol phosphate <=> L-Histidinol. L-Histidinol phosphate + H2O <=> L-Histidinol + Orthophosphate (R03013, EC 3.1.3.15). Catalysed by histidinol-phosphatase: hisN (H7827_08795).
(9) L-Histidinol <=> L-Histidinal. L-Histidinol + NAD+ <=> L-Histidinal + NADH + H+ (R03012, EC 1.1.1.23). Catalysed by histidinol dehydrogenase: hisD (H7827_23700).
(10) L-Histidinal <=> L-Histidine. L-Histidinal + H2O + NAD+ <=> L-Histidine + NADH + H+ (R01163, EC 1.1.1.23). Catalysed by histidinol dehydrogenase: hisD.

C5 isoprenoid biosynthesis, non-mevalonate pathway (module M00096, complete in this genome):
(1) D-Glyceraldehyde 3-phosphate + Pyruvate <=> 1-Deoxy-D-xylulose 5-phosphate. Pyruvate + D-Glyceraldehyde 3-phosphate <=> 1-Deoxy-D-xylulose 5-phosphate + CO2 (R05636, EC 2.2.1.7). Catalysed by 1-deoxy-D-xylulose-5-phosphate synthase: dxs (H7827_04710), H7827_25585.
(2) 1-Deoxy-D-xylulose 5-phosphate <=> 2-C-Methyl-D-erythritol 4-phosphate. 2-C-Methyl-D-erythritol 4-phosphate + NADP+ <=> 1-Deoxy-D-xylulose 5-phosphate + NADPH + H+ (R05688, EC 1.1.1.267). Catalysed by 1-deoxy-D-xylulose-5-phosphate reductoisomerase: dxr (H7827_05690).
(3) 2-C-Methyl-D-erythritol 4-phosphate <=> 4-(Cytidine 5'-diphospho)-2-C-methyl-D-erythritol. 2-C-Methyl-D-erythritol 4-phosphate + CTP <=> 4-(Cytidine 5'-diphospho)-2-C-methyl-D-erythritol + Diphosphate (R05633, EC 2.7.7.60). Catalysed by 2-C-methyl-D-erythritol 4-phosphate cytidylyltransferase: ispD (H7827_12350).
(4) 4-(Cytidine 5'-diphospho)-2-C-methyl-D-erythritol <=> 2-Phospho-4-(cytidine 5'-diphospho)-2-C-methyl-D-erythritol. 4-(Cytidine 5'-diphospho)-2-C-methyl-D-erythritol + ATP <=> 2-Phospho-4-(cytidine 5'-diphospho)-2-C-methyl-D-erythritol + ADP (R05634, EC 2.7.1.148). Catalysed by 4-diphosphocytidyl-2-C-methyl-D-erythritol kinase: H7827_18720.
(5) 2-Phospho-4-(cytidine 5'-diphospho)-2-C-methyl-D-erythritol <=> 2-C-Methyl-D-erythritol 2,4-cyclodiphosphate. 2-Phospho-4-(cytidine 5'-diphospho)-2-C-methyl-D-erythritol <=> 2-C-Methyl-D-erythritol 2,4-cyclodiphosphate + CMP (R05637, EC 4.6.1.12). Catalysed by 2-C-methyl-D-erythritol 2,4-cyclodiphosphate synthase: ispF (H7827_12345).
(6) 2-C-Methyl-D-erythritol 2,4-cyclodiphosphate <=> 1-Hydroxy-2-methyl-2-butenyl 4-diphosphate. 2-C-Methyl-D-erythritol 2,4-cyclodiphosphate + 2 Reduced ferredoxin <=> 1-Hydroxy-2-methyl-2-butenyl 4-diphosphate + H2O + 2 Oxidized ferredoxin (R08689, EC 1.17.7.1). Catalysed by (E)-4-hydroxy-3-methylbut-2-enyl-diphosphate synthase: ispG (H7827_05680), ispG (H7827_25580). Alternatively: 1-Hydroxy-2-methyl-2-butenyl 4-diphosphate + H2O + Oxidized flavodoxin <=> 2-C-Methyl-D-erythritol 2,4-cyclodiphosphate + Reduced flavodoxin (R10859, EC 1.17.7.3). Catalysed by (E)-4-hydroxy-3-methylbut-2-enyl-diphosphate synthase: ispG.
(7) 1-Hydroxy-2-methyl-2-butenyl 4-diphosphate <=> Isopentenyl diphosphate. 1-Hydroxy-2-methyl-2-butenyl 4-diphosphate + 2 Reduced ferredoxin + 2 H+ <=> Isopentenyl diphosphate + 2 Oxidized ferredoxin + H2O (R05884, EC 1.17.7.4). Catalysed by 4-hydroxy-3-methylbut-2-en-1-yl diphosphate reductase: H7827_09605, H7827_25590.
(8) Isopentenyl diphosphate <=> Dimethylallyl diphosphate (R01123, EC 5.3.3.2). Catalysed by isopentenyl-diphosphate Delta-isomerase: idi (H7827_02465).

Siroheme biosynthesis, glutamyl-tRNA => siroheme (module M00846, complete in this genome):
(1) L-Glutamyl-tRNA(Glu) <=> (S)-4-Amino-5-oxopentanoate. L-Glutamyl-tRNA(Glu) + NADPH + H+ <=> (S)-4-Amino-5-oxopentanoate + tRNA(Glu) + NADP+ (R04109, EC 1.2.1.70). Catalysed by glutamyl-tRNA reductase: hemA (H7827_13030).
(2) (S)-4-Amino-5-oxopentanoate <=> 5-Aminolevulinate. 5-Aminolevulinate <=> (S)-4-Amino-5-oxopentanoate (R02272, EC 5.4.3.8). Catalysed by glutamate-1-semialdehyde 2,1-aminomutase: hemL (H7827_12950).
(3) 5-Aminolevulinate <=> Porphobilinogen. 2 5-Aminolevulinate <=> Porphobilinogen + 2 H2O (R00036, EC 4.2.1.24). Catalysed by porphobilinogen synthase: hemB (H7827_13015).
(4) Porphobilinogen <=> Hydroxymethylbilane. 4 Porphobilinogen + H2O <=> Hydroxymethylbilane + 4 Ammonia (R00084, EC 2.5.1.61). Catalysed by hydroxymethylbilane synthase: hemC (H7827_13025).
(5) Hydroxymethylbilane <=> Uroporphyrinogen III. Hydroxymethylbilane <=> Uroporphyrinogen III + H2O (R03165, EC 4.2.1.75). Catalysed by uroporphyrinogen-III synthase: H7827_08600; uroporphyrinogen III methyltransferase / synthase: H7827_13020.
(6) Uroporphyrinogen III <=> Precorrin 2. 2 S-Adenosyl-L-methionine + Uroporphyrinogen III <=> 2 S-Adenosyl-L-homocysteine + Precorrin 2 (R03194, EC 2.1.1.107). Catalysed by uroporphyrin-III C-methyltransferase / precorrin-2 dehydrogenase / sirohydrochlorin ferrochelatase: cobA (H7827_26750); uroporphyrinogen III methyltransferase / synthase: H7827_13020.
(7) Precorrin 2 <=> Sirohydrochlorin. Precorrin 2 + NAD+ <=> Sirohydrochlorin + NADH + H+ (R03947, EC 1.3.1.76). Catalysed by uroporphyrin-III C-methyltransferase / precorrin-2 dehydrogenase / sirohydrochlorin ferrochelatase: cobA.
(8) Sirohydrochlorin <=> Siroheme. Siroheme + 2 H+ <=> Fe2+ + Sirohydrochlorin (R02864, EC 4.99.1.4). Catalysed by uroporphyrin-III C-methyltransferase / precorrin-2 dehydrogenase / sirohydrochlorin ferrochelatase: cobA.

Shikimate pathway, phosphoenolpyruvate + erythrose-4P => chorismate (module M00022, complete in this genome):
(1) Phosphoenolpyruvate + D-Erythrose 4-phosphate <=> 2-Dehydro-3-deoxy-D-arabino-heptonate 7-phosphate. Phosphoenolpyruvate + D-Erythrose 4-phosphate + H2O <=> 2-Dehydro-3-deoxy-D-arabino-heptonate 7-phosphate + Orthophosphate (R01826, EC 2.5.1.54). Catalysed by 3-deoxy-7-phosphoheptulonate synthase: H7827_15945, H7827_23385, H7827_27450.
(2) 2-Dehydro-3-deoxy-D-arabino-heptonate 7-phosphate <=> 3-Dehydroquinate. 2-Dehydro-3-deoxy-D-arabino-heptonate 7-phosphate <=> 3-Dehydroquinate + Orthophosphate (R03083, EC 4.2.3.4). Catalysed by 3-dehydroquinate synthase: aroB (H7827_27015).
(3) 3-Dehydroquinate <=> 3-Dehydroshikimate. 3-Dehydroquinate <=> 3-Dehydroshikimate + H2O (R03084, EC 4.2.1.10). Catalysed by 3-dehydroquinate dehydratase II: aroQ (H7827_13235).
(4) 3-Dehydroshikimate <=> Shikimate. Shikimate + NADP+ <=> 3-Dehydroshikimate + NADPH + H+ (R02413, EC 1.1.1.25). Catalysed by shikimate dehydrogenase: H7827_28330.
(5) Shikimate <=> Shikimate 3-phosphate. ATP + Shikimate <=> ADP + Shikimate 3-phosphate (R02412, EC 2.7.1.71). Catalysed by shikimate kinase: H7827_27010.
(6) Shikimate 3-phosphate <=> 5-O-(1-Carboxyvinyl)-3-phosphoshikimate. Phosphoenolpyruvate + Shikimate 3-phosphate <=> Orthophosphate + 5-O-(1-Carboxyvinyl)-3-phosphoshikimate (R03460, EC 2.5.1.19). Catalysed by 3-phosphoshikimate 1-carboxyvinyltransferase: aroA (H7827_08840).
(7) 5-O-(1-Carboxyvinyl)-3-phosphoshikimate <=> Chorismate. 5-O-(1-Carboxyvinyl)-3-phosphoshikimate <=> Chorismate + Orthophosphate (R01714, EC 4.2.3.5). Catalysed by chorismate synthase: aroC (H7827_27005).

Tryptophan biosynthesis, chorismate => tryptophan (module M00023, complete in this genome):
(1) Chorismate <=> Anthranilate. Chorismate + Ammonia <=> Anthranilate + Pyruvate + H2O (R00985, EC 4.1.3.27). Catalysed by anthranilate synthase component I: H7827_15940, H7827_23820; anthranilate synthase component II: H7827_15935. Alternatively: Chorismate + L-Glutamine <=> Anthranilate + Pyruvate + L-Glutamate (R00986, EC 4.1.3.27). Catalysed by anthranilate synthase component I: H7827_15940, H7827_23820; anthranilate synthase component II: H7827_15935.
(2) Anthranilate <=> N-(5-Phospho-D-ribosyl)anthranilate. N-(5-Phospho-D-ribosyl)anthranilate + Diphosphate <=> Anthranilate + 5-Phospho-alpha-D-ribose 1-diphosphate (R01073, EC 2.4.2.18). Catalysed by anthranilate phosphoribosyltransferase: trpD (H7827_15925), trpD (H7827_23290).
(3) N-(5-Phospho-D-ribosyl)anthranilate <=> 1-(2-Carboxyphenylamino)-1-deoxy-D-ribulose 5-phosphate (R03509, EC 5.3.1.24). Catalysed by phosphoribosyl isomerase A: priA.
(4) 1-(2-Carboxyphenylamino)-1-deoxy-D-ribulose 5-phosphate <=> Indoleglycerol phosphate. 1-(2-Carboxyphenylamino)-1-deoxy-D-ribulose 5-phosphate <=> Indoleglycerol phosphate + CO2 + H2O (R03508, EC 4.1.1.48). Catalysed by indole-3-glycerol phosphate synthase: trpC (H7827_15920), trpC (H7827_23840).
(5) Indoleglycerol phosphate <=> L-Tryptophan. L-Serine + Indoleglycerol phosphate <=> L-Tryptophan + D-Glyceraldehyde 3-phosphate + H2O (R02722, EC 4.2.1.20). Catalysed by tryptophan synthase alpha chain: trpA (H7827_23855); tryptophan synthase beta chain: trpB (H7827_23850).

Glyoxylate cycle (module M00012, complete in this genome):
(1) Acetyl-CoA + Oxaloacetate <=> Citrate. Citrate + CoA <=> Acetyl-CoA + H2O + Oxaloacetate (R00351, EC 2.3.3.1, 2.3.3.5). Catalysed by citrate synthase: H7827_19835; 2-methylcitrate synthase: H7827_02790.
(2) Citrate <=> cis-Aconitate. Citrate <=> cis-Aconitate + H2O (R01325, EC 4.2.1.3). Catalysed by aconitate hydratase A / 2-methylisocitrate dehydratase: acnA (H7827_04750).
(3) cis-Aconitate <=> Isocitrate. Isocitrate <=> cis-Aconitate + H2O (R01900, EC 4.2.1.3). Catalysed by aconitate hydratase A / 2-methylisocitrate dehydratase: acnA.
(4) Isocitrate <=> Glyoxylate. Isocitrate <=> Succinate + Glyoxylate (R00479, EC 4.1.3.1). Catalysed by isocitrate/methylisocitrate lyase: aceA (H7827_02025).
(5) Acetyl-CoA + Glyoxylate <=> (S)-Malate. (S)-Malate + CoA <=> Acetyl-CoA + H2O + Glyoxylate (R00472, EC 2.3.3.9). Catalysed by malate synthase: aceB (H7827_04330).
(6) (S)-Malate <=> Oxaloacetate. (S)-Malate + NAD+ <=> Oxaloacetate + NADH + H+ (R00342, EC 1.1.1.37). Catalysed by malate dehydrogenase: H7827_10975.

Threonine biosynthesis, aspartate => homoserine => threonine (module M00018, complete in this genome):
(1) L-Aspartate <=> 4-Phospho-L-aspartate. ATP + L-Aspartate <=> ADP + 4-Phospho-L-aspartate (R00480, EC 2.7.2.4). Catalysed by aspartate kinase: H7827_15755.
(2) 4-Phospho-L-aspartate <=> L-Aspartate 4-semialdehyde. L-Aspartate 4-semialdehyde + Orthophosphate + NADP+ <=> 4-Phospho-L-aspartate + NADPH + H+ (R02291, EC 1.2.1.11). Catalysed by aspartate-semialdehyde dehydrogenase: H7827_25000.
(3) L-Aspartate 4-semialdehyde <=> L-Homoserine. L-Homoserine + NAD+ <=> L-Aspartate 4-semialdehyde + NADH + H+ (R01773, EC 1.1.1.3). Catalysed by homoserine dehydrogenase: H7827_07365. Alternatively: L-Homoserine + NADP+ <=> L-Aspartate 4-semialdehyde + NADPH + H+ (R01775, EC 1.1.1.3). Catalysed by homoserine dehydrogenase: H7827_07365.
(4) L-Homoserine <=> O-Phospho-L-homoserine. ATP + L-Homoserine <=> ADP + O-Phospho-L-homoserine (R01771, EC 2.7.1.39). Catalysed by homoserine kinase: thrB (H7827_07355).
(5) O-Phospho-L-homoserine <=> L-Threonine. O-Phospho-L-homoserine + H2O <=> L-Threonine + Orthophosphate (R01466, EC 4.2.3.1). Catalysed by threonine synthase: H7827_00335, thrC (H7827_07360), thrC (H7827_12155).

Ornithine-ammonia cycle (module M00978, complete in this genome):
(1) Ammonia <=> L-Glutamine. ATP + L-Glutamate + Ammonia <=> ADP + Orthophosphate + L-Glutamine (R00253, EC 6.3.1.2). Catalysed by glutamine synthetase: H7827_09885, H7827_22895, H7827_22965, glnA (H7827_22995), H7827_26435.
(2) L-Glutamine <=> Carbamoyl phosphate. 2 ATP + L-Glutamine + HCO3- + H2O <=> 2 ADP + Orthophosphate + L-Glutamate + Carbamoyl phosphate (R00575, EC 6.3.5.5). Catalysed by carbamoyl-phosphate synthase large subunit: carB (H7827_27070); carbamoyl-phosphate synthase small subunit: carA (H7827_27065).
(3) Carbamoyl phosphate <=> L-Citrulline. Carbamoyl phosphate + L-Ornithine <=> Orthophosphate + L-Citrulline (R01398, EC 2.1.3.3). Catalysed by ornithine carbamoyltransferase: argF (H7827_04850).
(4) L-Citrulline <=> N-(L-Arginino)succinate. ATP + L-Citrulline + L-Aspartate <=> AMP + Diphosphate + N-(L-Arginino)succinate (R01954, EC 6.3.4.5). Catalysed by argininosuccinate synthase: argG (H7827_00565).
(5) N-(L-Arginino)succinate <=> L-Arginine. N-(L-Arginino)succinate <=> Fumarate + L-Arginine (R01086, EC 4.3.2.1). Catalysed by argininosuccinate lyase: argH (H7827_01205), argH (H7827_26655).
(6) L-Arginine <=> CO2 + Ammonia. L-Arginine + 2 H2O <=> L-Ornithine + CO2 + 2 Ammonia (R13308, EC 3.5.3.27). Catalysed by arginine dihydrolase: H7827_00835.

Pantothenate biosynthesis, valine/L-aspartate => pantothenate (module M00119, complete in this genome):
(1) L-Valine <=> 3-Methyl-2-oxobutanoic acid. Reaction R01214 (H7827_06280, H7827_26800), as in step 5 of module M00019.
(2) 3-Methyl-2-oxobutanoic acid <=> 2-Dehydropantoate. 5,10-Methylenetetrahydrofolate + 3-Methyl-2-oxobutanoic acid + H2O <=> Tetrahydrofolate + 2-Dehydropantoate (R01226, EC 2.1.2.11). Catalysed by 3-methyl-2-oxobutanoate hydroxymethyltransferase: panB (H7827_22845).
(3) 2-Dehydropantoate <=> (R)-Pantoate. (R)-Pantoate + NADP+ <=> 2-Dehydropantoate + NADPH + H+ (R02472, EC 1.1.1.169). Catalysed by 2-dehydropantoate 2-reductase: H7827_12305, H7827_14045.
(4) New starting compound: L-Aspartate <=> beta-Alanine. L-Aspartate <=> beta-Alanine + CO2 (R00489, EC 4.1.1.11, 4.1.1.15). Catalysed by aspartate 1-decarboxylase: H7827_05235; glutamate decarboxylase: H7827_14040.
(5) (R)-Pantoate + beta-Alanine <=> Pantothenate. ATP + (R)-Pantoate + beta-Alanine <=> AMP + Diphosphate + Pantothenate (R02473, EC 6.3.2.1). Catalysed by pantoate--beta-alanine ligase: panC (H7827_16865).

Leucine biosynthesis, 2-oxoisovalerate => 2-oxoisocaproate (module M00432, complete in this genome):
(1) 3-Methyl-2-oxobutanoic acid + Acetyl-CoA <=> alpha-Isopropylmalate. alpha-Isopropylmalate + CoA <=> Acetyl-CoA + 3-Methyl-2-oxobutanoic acid + H2O (R01213, EC 2.3.3.13). Catalysed by 2-isopropylmalate synthase: cimA (H7827_06275).
(2) alpha-Isopropylmalate <=> (2R,3S)-3-Isopropylmalate. alpha-Isopropylmalate <=> 2-Isopropylmaleate + H2O (R03968, EC 4.2.1.33). Catalysed by 3-isopropylmalate/(R)-2-methylmalate dehydratase large subunit: leuC (H7827_06155); 3-isopropylmalate/(R)-2-methylmalate dehydratase small subunit: leuD (H7827_06150). Then: (2R,3S)-3-Isopropylmalate <=> 2-Isopropylmaleate + H2O (R04001, EC 4.2.1.33). Catalysed by 3-isopropylmalate/(R)-2-methylmalate dehydratase large subunit: leuC; 3-isopropylmalate/(R)-2-methylmalate dehydratase small subunit: leuD.
(3) (2R,3S)-3-Isopropylmalate => 4-Methyl-2-oxopentanoate. (2R,3S)-3-Isopropylmalate + NAD+ <=> (2S)-2-Isopropyl-3-oxosuccinate + NADH + H+ (R04426, EC 1.1.1.85). Catalysed by 3-isopropylmalate dehydrogenase: H7827_06285. Then: 4-Methyl-2-oxopentanoate + CO2 <=> (2S)-2-Isopropyl-3-oxosuccinate (R01652). Non-enzymatic.

C10-C20 isoprenoid biosynthesis, bacteria (module M00364, complete in this genome):
(1) Dimethylallyl diphosphate + Isopentenyl diphosphate <=> Geranyl diphosphate. Dimethylallyl diphosphate + Isopentenyl diphosphate <=> Diphosphate + Geranyl diphosphate (R01658, EC 2.5.1.1). Catalysed by geranylgeranyl diphosphate synthase, type I: H7827_01975, H7827_02400, H7827_15470, H7827_21620, H7827_25525, H7827_25535.
(2) Geranyl diphosphate + Isopentenyl diphosphate <=> trans,trans-Farnesyl diphosphate. Geranyl diphosphate + Isopentenyl diphosphate <=> Diphosphate + trans,trans-Farnesyl diphosphate (R02003, EC 2.5.1.10). Catalysed by geranylgeranyl diphosphate synthase, type I: H7827_01975, H7827_02400, H7827_15470, H7827_21620, H7827_25525, H7827_25535.
(3) trans,trans-Farnesyl diphosphate + Isopentenyl diphosphate <=> Geranylgeranyl diphosphate. trans,trans-Farnesyl diphosphate + Isopentenyl diphosphate <=> Diphosphate + Geranylgeranyl diphosphate (R02061, EC 2.5.1.29). Catalysed by geranylgeranyl diphosphate synthase, type I: H7827_01975, H7827_02400, H7827_15470, H7827_21620, H7827_25525, H7827_25535.

Heme biosynthesis, plants and bacteria, glutamate => heme (module M00121, partly present):
(1) L-Glutamate <=> L-Glutamyl-tRNA(Glu). tRNA(Glu) + L-Glutamate + ATP <=> L-Glutamyl-tRNA(Glu) + Diphosphate + AMP (R05578, EC 6.1.1.17). Catalysed by glutamyl-tRNA synthetase: gltX (H7827_06210).
(2) L-Glutamyl-tRNA(Glu) <=> (S)-4-Amino-5-oxopentanoate. Reaction R04109 (hemA), as in step 1 of module M00846.
(3) (S)-4-Amino-5-oxopentanoate <=> 5-Aminolevulinate. Reaction R02272 (hemL), as in step 2 of module M00846.
(4) 5-Aminolevulinate <=> Porphobilinogen. Reaction R00036 (hemB), as in step 3 of module M00846.
(5) Porphobilinogen <=> Hydroxymethylbilane. Reaction R00084 (hemC), as in step 4 of module M00846.
(6) Hydroxymethylbilane <=> Uroporphyrinogen III. Reaction R03165 (H7827_08600, H7827_13020), as in step 5 of module M00846.
(7) Uroporphyrinogen III <=> Coproporphyrinogen III. Uroporphyrinogen III <=> Coproporphyrinogen III + 4 CO2 (R03197, EC 4.1.1.37). Catalysed by uroporphyrinogen decarboxylase: hemE (H7827_04670).
(8) Coproporphyrinogen III <=> Protoporphyrinogen IX. Reaction R03220 or R06895. No gene is listed for this step.
(9) Protoporphyrinogen IX <=> Protoporphyrin. Protoporphyrinogen IX + 3 Oxygen <=> Protoporphyrin + 3 Hydrogen peroxide (R03222, EC 1.3.3.4). Catalysed by protoporphyrinogen/coproporphyrinogen III oxidase: hemG (H7827_04665), hemG (H7827_10110).
(10) Protoporphyrin <=> Heme. Protoporphyrin + Fe2+ <=> Heme + 2 H+ (R00310, EC 4.98.1.1). Catalysed by protoporphyrin/coproporphyrin ferrochelatase: H7827_05065.

Type II polyketide backbone biosynthesis, acyl-CoA + malonyl-CoA => polyketide (module M00778, partly present):
(1) Malonyl-CoA <=> 3,5,7,9,11,13,15-Heptaoxo-hexadecanoyl-[acp]. 8 Malonyl-CoA + Acyl-carrier protein <=> 3,5,7,9,11,13,15-Heptaoxo-hexadecanoyl-[acp] + 8 CO2 + 8 CoA (R09258, EC 2.3.1.-). Catalysed by minimal PKS ketosynthase (KS/KS alpha): H7827_10135; minimal PKS acyl carrier protein: H7827_10100, H7827_10150.
(2) 3,5,7,9,11,13,15-Heptaoxo-hexadecanoyl-[acp] <=> 7,9,12-Octaketide intermediate 1 (R09259). Catalysed by minimal PKS ketosynthase (KS/KS alpha): H7827_10135; minimal PKS acyl carrier protein: H7827_10100, H7827_10150.
(3) 7,9,12-Octaketide intermediate 1 <=> 7,9,12-Octaketide intermediate 2. 7,9,12-Octaketide intermediate 1 + NADPH + H+ <=> 7,9,12-Octaketide intermediate 2 + NADP+ (R09262, EC 1.1.1.-). Catalysed by ketoreductase: H7827_10095.
(4) 7,9,12-Octaketide intermediate 2 <=> 7,9,12-Octaketide intermediate 3. Reaction R09265. No gene is listed for this step.
(5) 7,9,12-Octaketide intermediate 3 <=> Octaketide bicyclic intermediate. 7,9,12-Octaketide intermediate 3 <=> Octaketide bicyclic intermediate + H2O (R09305, EC 4.-.-.-). Catalysed by cyclase: H7827_00380.
(6) From the substrate of step 1: Malonamoyl-[acyl-carrier protein] + Malonyl-CoA <=> 18-Carbamoyl-3,5,7,9,11,13,15,17-octaoxooctadecanoyl-[acp]. Malonamoyl-[acyl-carrier protein] + 8 Malonyl-CoA <=> 18-Carbamoyl-3,5,7,9,11,13,15,17-octaoxooctadecanoyl-[acp] + 8 CO2 + 8 CoA (R11516, EC 2.3.1.260). Catalysed by minimal PKS ketosynthase (KS/KS alpha): H7827_10135; minimal PKS acyl carrier protein: H7827_10100, H7827_10150.
(7) 18-Carbamoyl-3,5,7,9,11,13,15,17-octaoxooctadecanoyl-[acp] <=> C-9 Reduced nonaketamide. 18-Carbamoyl-3,5,7,9,11,13,15,17-octaoxooctadecanoyl-[acp] + NADPH + H+ <=> C-9 Reduced nonaketamide + NADP+ (R06642, EC 1.1.1.-). Catalysed by ketoreductase: H7827_10095.
(8) C-9 Reduced nonaketamide <=> Nonaketamide monocyclic intermediate. Reaction R09187. No gene is listed for this step.
(9) Nonaketamide monocyclic intermediate <=> Nonaketamide tricyclic intermediate. Reaction R09188. No gene is listed for this step.
(10) From the substrate of step 6: Malonyl-CoA <=> 3,5,7,9,11,13,15,17,19-Nonaoxo-eicosanoyl-[acp]. 10 Malonyl-CoA + Acyl-carrier protein <=> 3,5,7,9,11,13,15,17,19-Nonaoxo-eicosanoyl-[acp] + 10 CO2 + 10 CoA (R06643, EC 2.3.1.235, 2.3.1.-). Catalysed by minimal PKS ketosynthase (KS/KS alpha): H7827_10135; minimal PKS acyl carrier protein: H7827_10100, H7827_10150.
(11) 3,5,7,9,11,13,15,17,19-Nonaoxo-eicosanoyl-[acp] => 7,9,12-Decaketide intermediate 1. Reaction R09260. No gene is listed for this step.
(12) 7,9,12-Decaketide intermediate 1 <=> 7,9,12-Decaketide intermediate 2. 7,9,12-Decaketide intermediate 1 + NADPH + H+ <=> 7,9,12-Decaketide intermediate 2 + NADP+ (R09263, EC 1.1.1.-). Catalysed by ketoreductase: H7827_10095.
(13) 7,9,12-Decaketide intermediate 2 <=> 7,9,12-Decaketide intermediate 3. Reaction R09266. No gene is listed for this step.
(14) 7,9,12-Decaketide intermediate 3 <=> Deoxynogalonate. Reaction R09325. No gene is listed for this step.
(15) From the product of step 10: 3,5,7,9,11,13,15,17,19-Nonaoxo-eicosanoyl-[acp] <=> 7,12-Decaketide intermediate 1. 3,5,7,9,11,13,15,17,19-Nonaoxo-eicosanoyl-[acp] <=> 7,12-Decaketide intermediate 1 + H2O (R09268, EC 4.2.1.-). Catalysed by C7-C12 aromatase (ARO/CYC): H7827_09920.
(16) 7,12-Decaketide intermediate 1 <=> Decaketide tricyclic intermediate. Reaction R09350. No gene is listed for this step.
(17) From the product of step 10: 3,5,7,9,11,13,15,17,19-Nonaoxo-eicosanoyl-[acp] <=> 9,14-Decaketide intermediate 1. Reaction R09269. No gene is listed for this step.

Riboflavin biosynthesis, plants and bacteria, GTP => riboflavin/FMN/FAD (module M00125, partly present):
(1) GTP <=> 2,5-Diamino-6-(5-phospho-D-ribosylamino)pyrimidin-4(3H)-one. GTP + 4 H2O <=> Formate + 2,5-Diamino-6-(5-phospho-D-ribosylamino)pyrimidin-4(3H)-one + 2 Orthophosphate (R00425, EC 3.5.4.25). Catalysed by 3,4-dihydroxy 2-butanone 4-phosphate synthase / GTP cyclohydrolase II: H7827_27175.
(2) 2,5-Diamino-6-(5-phospho-D-ribosylamino)pyrimidin-4(3H)-one <=> 5-Amino-6-(5'-phosphoribosylamino)uracil. 2,5-Diamino-6-(5-phospho-D-ribosylamino)pyrimidin-4(3H)-one + H2O <=> 5-Amino-6-(5'-phosphoribosylamino)uracil + Ammonia (R03459, EC 3.5.4.26). Catalysed by diaminohydroxyphosphoribosylaminopyrimidine deaminase / 5-amino-6-(5-phosphoribosylamino)uracil reductase: H7827_18855, ribD (H7827_27160).
(3) 5-Amino-6-(5'-phosphoribosylamino)uracil <=> 5-Amino-6-(5'-phospho-D-ribitylamino)uracil. 5-Amino-6-(5'-phospho-D-ribitylamino)uracil + NADP+ <=> 5-Amino-6-(5'-phosphoribosylamino)uracil + NADPH + H+ (R03458, EC 1.1.1.193). Catalysed by diaminohydroxyphosphoribosylaminopyrimidine deaminase / 5-amino-6-(5-phosphoribosylamino)uracil reductase: H7827_18855, ribD.
(4) 5-Amino-6-(5'-phospho-D-ribitylamino)uracil <=> 5-Amino-6-(1-D-ribitylamino)uracil. Reaction R07280. No gene is listed for this step.
(5) New starting compound: D-Ribulose 5-phosphate <=> L-3,4-Dihydroxybutan-2-one 4-phosphate. D-Ribulose 5-phosphate <=> L-3,4-Dihydroxybutan-2-one 4-phosphate + Formate (R07281, EC 4.1.99.12). Catalysed by 3,4-dihydroxy 2-butanone 4-phosphate synthase / GTP cyclohydrolase II: H7827_27175.
(6) 5-Amino-6-(1-D-ribitylamino)uracil + L-3,4-Dihydroxybutan-2-one 4-phosphate <=> 6,7-Dimethyl-8-(D-ribityl)lumazine. 5-Amino-6-(1-D-ribitylamino)uracil + L-3,4-Dihydroxybutan-2-one 4-phosphate <=> 6,7-Dimethyl-8-(D-ribityl)lumazine + 2 H2O + Orthophosphate (R04457, EC 2.5.1.78). Catalysed by 6,7-dimethyl-8-ribityllumazine synthase: ribH (H7827_27180).
(7) 6,7-Dimethyl-8-(D-ribityl)lumazine <=> Riboflavin. 2 6,7-Dimethyl-8-(D-ribityl)lumazine <=> Riboflavin + 5-Amino-6-(1-D-ribitylamino)uracil (R00066, EC 2.5.1.9). Catalysed by riboflavin synthase: H7827_27165.
(8) Riboflavin <=> FMN. ATP + Riboflavin <=> ADP + FMN (R00549, EC 2.7.1.26). Catalysed by riboflavin kinase / FMN adenylyltransferase: H7827_05605.
(9) FMN <=> FAD. ATP + FMN <=> Diphosphate + FAD (R00161, EC 2.7.7.2). Catalysed by riboflavin kinase / FMN adenylyltransferase: H7827_05605.

Lysine biosynthesis, DAP aminotransferase pathway, aspartate => lysine (module M00527, partly present):
(1) L-Aspartate <=> 4-Phospho-L-aspartate. Reaction R00480 (H7827_15755), as in step 1 of module M00018.
(2) 4-Phospho-L-aspartate <=> L-Aspartate 4-semialdehyde. Reaction R02291 (H7827_25000), as in step 2 of module M00018.
(3) L-Aspartate 4-semialdehyde <=> (2S,4S)-4-Hydroxy-2,3,4,5-tetrahydrodipicolinate. L-Aspartate 4-semialdehyde + Pyruvate <=> (2S,4S)-4-Hydroxy-2,3,4,5-tetrahydrodipicolinate + H2O (R10147, EC 4.3.3.7). Catalysed by 4-hydroxy-tetrahydrodipicolinate synthase: dapA (H7827_05480), dapA (H7827_24350), H7827_24385.
(4) (2S,4S)-4-Hydroxy-2,3,4,5-tetrahydrodipicolinate <=> 2,3,4,5-Tetrahydrodipicolinate. 2,3,4,5-Tetrahydrodipicolinate + NAD+ + H2O <=> (2S,4S)-4-Hydroxy-2,3,4,5-tetrahydrodipicolinate + NADH + H+ (R04198, EC 1.17.1.8). Catalysed by 4-hydroxy-tetrahydrodipicolinate reductase: dapB (H7827_05510). Alternatively: 2,3,4,5-Tetrahydrodipicolinate + NADP+ + H2O <=> (2S,4S)-4-Hydroxy-2,3,4,5-tetrahydrodipicolinate + NADPH + H+ (R04199, EC 1.17.1.8). Catalysed by 4-hydroxy-tetrahydrodipicolinate reductase: dapB.
(5) 2,3,4,5-Tetrahydrodipicolinate <=> LL-2,6-Diaminoheptanedioate. Reaction R07613. No gene is listed for this step.
(6) LL-2,6-Diaminoheptanedioate <=> meso-2,6-Diaminoheptanedioate (R02735, EC 5.1.1.7). Catalysed by diaminopimelate epimerase: dapF (H7827_05310).
(7) meso-2,6-Diaminoheptanedioate <=> L-Lysine. meso-2,6-Diaminoheptanedioate <=> L-Lysine + CO2 (R00451, EC 4.1.1.20). Catalysed by diaminopimelate decarboxylase: lysA (H7827_07370), H7827_19185.

Trehalose biosynthesis, D-glucose-1P => trehalose (module M00565, partly present):
(1) D-Glucose 1-phosphate <=> ADP-glucose. Reaction R00948. No gene is listed for this step.
(2) ADP-glucose <=> Amylose. Reaction R02421. No gene is listed for this step.
(3) Amylose <=> Starch (R02110, EC 2.4.1.18). Catalysed by 1,4-alpha-glucan branching enzyme: glgB (H7827_06710).
(4) Starch <=> Maltodextrin. Starch + n H2O <=> (n+1) Maltodextrin (R11261, EC 3.2.1.68). Catalysed by isoamylase: glgX (H7827_06630).
(5) Maltodextrin <=> 1-alpha-D-[(1->4)-alpha-D-Glucosyl](n-1)-alpha-D-glucopyranoside (R01824, EC 5.4.99.15). Catalysed by (1->4)-alpha-D-glucan 1-alpha-D-glucosylmutase: H7827_04590.
(6) 1-alpha-D-[(1->4)-alpha-D-Glucosyl](n-1)-alpha-D-glucopyranoside <=> alpha,alpha-Trehalose. 1-alpha-D-[(1->4)-alpha-D-Glucosyl](n-1)-alpha-D-glucopyranoside + H2O <=> alpha,alpha-Trehalose + Maltodextrin (R11256, EC 3.2.1.141). Catalysed by maltooligosyltrehalose trehalohydrolase: treZ (H7827_04605).

Deferoxamine biosynthesis, lysine => deferoxamine E/B (module M01053, partly present):
(1) L-Lysine <=> Cadaverine. Reaction R00462. No gene is listed for this step.
(2) Cadaverine => N-Hydroxycadaverine. Cadaverine + FADH2 + Oxygen <=> N-Hydroxycadaverine + FAD + H2O (R13598, EC 1.14.13.-). Catalysed by putrescine/cadaverine/1,3-diaminopropane N-hydroxylase: H7827_23955, H7827_25350.
(3) N-Hydroxycadaverine => N1-Hydroxy-N1-succinylcadaverine. N-Hydroxycadaverine + Succinyl-CoA <=> N1-Hydroxy-N1-succinylcadaverine + CoA (R13599, EC 2.3.1.-). Catalysed by hydroxycadaverine acyltransferase: H7827_24805.
(4) N1-Hydroxy-N1-succinylcadaverine => Desferrioxamine G1. 3 N1-Hydroxy-N1-succinylcadaverine + ATP <=> Desferrioxamine G1 + Diphosphate + AMP + H2O (R13601, EC 6.3.2.-). Catalysed by desferrioxamine E synthetase: H7827_24800.
